Path2Models BMID000000142104: Inositol phosphate metabolism
Organism: Nonlabens dokdonensis (strain DSM 17205 / KCTC 12402 / DSW-6)
1 reaction and 1 gene.
The model assigns no subsystems; reactions are grouped by the KEGG pathway of their KEGG reaction, so a group may be only a fragment of its pathway. Arrows are two-way because the pipeline did not curate directions.

1. D-glyceraldehyde-3-phosphate aldose-ketose-isomerase, EC 5.3.1.1
   glycerone phosphate ⇌ D-glyceraldehyde 3-phosphate  (intracellular)
   Genes: DDD_0050